Path2Models BMID000000140356: Fatty acid degradation
Organism: Azospirillum lipoferum (strain 4B)
21 reactions and 43 genes.
The model assigns no subsystems; reactions are grouped by the KEGG pathway of their KEGG reaction, so a group may be only a fragment of its pathway. Arrows are two-way because the pipeline did not curate directions.

- H2O + crotonoyl-CoA(4-) ⇌ (S)-3-hydroxybutanoyl-CoA(4-) in the intracellular. (S)-3-Hydroxybutanoyl-CoA hydro-lyase (EC 4.2.1.-, 4.2.1.116, 4.2.1.17, 4.2.1.55), encoded by AZOLI_1115 or AZOLI_3178 or MetaCyc_GJAA_5054_MONOMER or MetaCyc_GJAA_2983_MONOMER or MetaCyc_GJAA_3495_MONOMER or MetaCyc_GJAA_3548_MONOMER or MetaCyc_GJAA_1036_MONOMER or MetaCyc_GJAA_1678_MONOMER or MetaCyc_GJAA_1683_MONOMER or MetaCyc_GJAA_2553_MONOMER.
- H(+) + NADH(2-) + acetoacetyl-CoA(4-) ⇌ (S)-3-hydroxybutanoyl-CoA(4-) + NAD(+) in the intracellular. (S)-3-Hydroxybutanoyl-CoA:NAD+ oxidoreductase (EC 1.1.1.157, 1.1.1.211, 1.1.1.35), encoded by AZOLI_p10514 or AZOLI_p30356 or AZOLI_p30575 or AZOLI_p40260 or AZOLI_p50063 or AZOLI_p50301.
- H(+) + NADH(2-) + 3-oxohexanoyl-CoA ⇌ (S)-3-hydroxyhexanoyl-CoA + NAD(+) in the intracellular. (S)-hydroxyhexanoyl-CoA:NAD+ oxidoreductase (EC 1.1.1.211, 1.1.1.35), encoded by AZOLI_p10514 or AZOLI_p30356 or AZOLI_p30575.
- H2O + trans-hex-2-enoyl-CoA ⇌ (S)-3-hydroxyhexanoyl-CoA in the intracellular. (S)-Hydroxyhexanoyl-CoA hydro-lyase (EC 4.2.1.-, 4.2.1.17, 4.2.1.74), encoded by AZOLI_1115 or AZOLI_3178.
- H(+) + NADH(2-) + 3-oxooctanoyl-CoA ⇌ (S)-3-hydroxyoctanoyl-CoA + NAD(+) in the intracellular. (S)-hydroxyoctanoyl-CoA:NAD+ oxidoreductase (EC 1.1.1.211, 1.1.1.35), encoded by AZOLI_p10514 or AZOLI_p30356 or AZOLI_p30575.
- H2O + trans-oct-2-enoyl-CoA ⇌ (S)-3-hydroxyoctanoyl-CoA in the intracellular. (S)-Hydroxyoctanoyl-CoA hydro-lyase (EC 4.2.1.17, 4.2.1.74), encoded by AZOLI_1115 or AZOLI_3178.
- H(+) + NADH(2-) + 3-oxodecanoyl-CoA ⇌ (S)-3-hydroxydecanoyl-CoA + NAD(+) in the intracellular. (S)-hydroxydecanoyl-CoA:NAD+ oxidoreductase (EC 1.1.1.211, 1.1.1.35), encoded by AZOLI_p10514 or AZOLI_p30356 or AZOLI_p30575.
- H2O + trans-dec-2-enoyl-CoA ⇌ (S)-3-hydroxydecanoyl-CoA in the intracellular. (S)-Hydroxydecanoyl-CoA hydro-lyase (EC 4.2.1.17, 4.2.1.74), encoded by AZOLI_1115 or AZOLI_3178 or MetaCyc_GJAA_5054_MONOMER or MetaCyc_GJAA_2983_MONOMER or MetaCyc_GJAA_3495_MONOMER or MetaCyc_GJAA_3548_MONOMER or MetaCyc_GJAA_1036_MONOMER or MetaCyc_GJAA_1678_MONOMER or MetaCyc_GJAA_1683_MONOMER or MetaCyc_GJAA_2553_MONOMER.
- H(+) + NADH(2-) + 3-oxolauroyl-CoA ⇌ (S)-3-hydroxylauroyl-CoA + NAD(+) in the intracellular. (S)-3-hydroxydodecanoyl-CoA:NAD+ oxidoreductase (EC 1.1.1.211, 1.1.1.35), encoded by AZOLI_p10514 or AZOLI_p30356 or AZOLI_p30575.
- H2O + trans-dodec-2-enoyl-CoA(4-) ⇌ (S)-3-hydroxylauroyl-CoA in the intracellular. (S)-3-Hydroxydodecanoyl-CoA hydro-lyase (EC 4.2.1.17, 4.2.1.74), encoded by AZOLI_1115 or AZOLI_3178.
- H(+) + NADH(2-) + aldehyde ⇌ NAD(+) + a primary alcohol in the intracellular. primary_alcohol:NAD+ oxidoreductase (EC 1.1.1.1, 1.1.1.71), encoded by AZOLI_p10253 or AZOLI_p20688 or AZOLI_p30144 or MetaCyc_GJAA_4867_MONOMER or MetaCyc_GJAA_4111_MONOMER or MetaCyc_GJAA_4208_MONOMER or MetaCyc_GJAA_683_MONOMER.
- H(+) + NADH(2-) + 3-oxotetradecanoyl-CoA ⇌ (S)-3-hydroxytetradecanoyl-CoA + NAD(+) in the intracellular. (S)-3-Hydroxytetradecanoyl-CoA:NAD+ oxidoreductase (EC 1.1.1.211, 1.1.1.35), encoded by AZOLI_p10514 or AZOLI_p30356 or AZOLI_p30575.
- H2O + trans-tetradec-2-enoyl-CoA ⇌ (S)-3-hydroxytetradecanoyl-CoA in the intracellular. (S)-3-Hydroxytetradecanoyl-CoA hydro-lyase (EC 4.2.1.17, 4.2.1.74), encoded by AZOLI_1115 or AZOLI_3178.
- H2O + aldehyde + NAD(+) ⇌ 2 H(+) + NADH(2-) + fatty acid anion in the intracellular. Aldehyde:NAD+ oxidoreductase (EC 1.2.1.3, 1.2.1.5), encoded by AZOLI_p10926 or MetaCyc_GJAA_5362_MONOMER or MetaCyc_GJAA_5015_MONOMER or MetaCyc_GJAA_3545_MONOMER or MetaCyc_GJAA_3764_MONOMER.
- H(+) + NADH(2-) + 3-oxopalmitoyl-CoA(4-) ⇌ NAD(+) + (S)-3-hydroxypalmitoyl-CoA in the intracellular. (S)-3-Hydroxyhexadecanoyl-CoA:NAD+ oxidoreductase (EC 1.1.1.211, 1.1.1.35), encoded by AZOLI_p10514 or AZOLI_p30356 or AZOLI_p30575.
- H2O + (E)-hexadec-2-enoyl-CoA ⇌ (S)-3-hydroxypalmitoyl-CoA in the intracellular. (S)-3-Hydroxyhexadecanoyl-CoA hydro-lyase (EC 4.2.1.17, 4.2.1.74), encoded by AZOLI_1115 or AZOLI_3178.
- H(+) + 2 a reduced rubredoxin + NAD(+) ⇌ NADH(2-) + 2 an oxidized rubredoxin in the intracellular. rubredoxin:NAD+ oxidoreductase (EC 1.18.1.1, 1.18.1.3, 1.18.1.4), encoded by AZOLI_p11027.
- CoA + 3-oxohexanoyl-CoA ⇌ acetyl-CoA(4-) + butanoyl-CoA in the intracellular. butanoyl-CoA:acetyl-CoA C-butanoyltransferase (EC 2.3.1.155, 2.3.1.16, 2.3.1.9), encoded by AZOLI_2388 or AZOLI_p10029 or AZOLI_p10676 or AZOLI_p30161.
- CoA + acetoacetyl-CoA(4-) ⇌ 2 acetyl-CoA(4-) in the intracellular. Acetyl-CoA:acetyl-CoA C-acetyltransferase (EC 2.3.1.16, 2.3.1.9), encoded by AZOLI_2388 or AZOLI_p10029 or AZOLI_p10676 or AZOLI_p30161.
- H(+) + CO(2) + crotonoyl-CoA(4-) + FADH2 ⇌ 2 H(+) + glutaryl-CoA(5-) + FAD in the intracellular. Glutaryl-CoA:(acceptor) 2,3-oxidoreductase (decarboxylating) (EC 1.3.8.6, 1.3.99.7), encoded by AZOLI_p40187.
- diphosphate(3-) + AMP + palmitoyl-CoA ⇌ palmitate + CoA + ATP in the intracellular. Palmitate:CoA ligase (AMP-forming) (EC 6.2.1.12, 6.2.1.3), encoded by AZOLI_0308 or AZOLI_1602 or AZOLI_p10194 or MetaCyc_GJAA_5866_MONOMER or MetaCyc_GJAA_4672_MONOMER or MetaCyc_GJAA_3121_MONOMER or MetaCyc_GJAA_3432_MONOMER or MetaCyc_GJAA_288_MONOMER or MetaCyc_GJAA_1499_MONOMER.

Genes: AZOLI_p10514, AZOLI_p30356, AZOLI_p30575, AZOLI_p40260, AZOLI_p50063, AZOLI_p50301, AZOLI_1115, AZOLI_3178, MetaCyc_GJAA_5054_MONOMER, MetaCyc_GJAA_2983_MONOMER, MetaCyc_GJAA_3495_MONOMER, MetaCyc_GJAA_3548_MONOMER, MetaCyc_GJAA_1036_MONOMER, MetaCyc_GJAA_1678_MONOMER, MetaCyc_GJAA_1683_MONOMER, MetaCyc_GJAA_2553_MONOMER, AZOLI_2388, AZOLI_p10029, AZOLI_p10676, AZOLI_p30161, AZOLI_p10253, AZOLI_p20688, AZOLI_p30144, MetaCyc_GJAA_4867_MONOMER, MetaCyc_GJAA_4111_MONOMER, MetaCyc_GJAA_4208_MONOMER, MetaCyc_GJAA_683_MONOMER, AZOLI_p40187, AZOLI_p10926, MetaCyc_GJAA_5362_MONOMER, MetaCyc_GJAA_5015_MONOMER, MetaCyc_GJAA_3545_MONOMER, MetaCyc_GJAA_3764_MONOMER, AZOLI_0308, AZOLI_1602, AZOLI_p10194, MetaCyc_GJAA_5866_MONOMER, MetaCyc_GJAA_4672_MONOMER, MetaCyc_GJAA_3121_MONOMER, MetaCyc_GJAA_3432_MONOMER, MetaCyc_GJAA_288_MONOMER, MetaCyc_GJAA_1499_MONOMER, AZOLI_p11027